One subsystem of 747.973 (emmamglass/Bacterial_Pathogens_GENRE_Database), a genome-scale metabolic model of Pasteurella multocida: 19 reactions and 23 genes.
The model file names no subsystems; reactions are grouped by the subsystem or pathway that their identifiers have in BiGG, VMH, KEGG or MetaCyc, so a group may be only a fragment of its pathway.
The model names genes by KEGG entries, such as dov:DSCO28_33870. These are probably homologs, not this organism's own genes.

1. 2-amino-3,7-dideoxy-D-threo-hept-6-ulosonate synthase, EC 2.2.1.-, 2.2.1.10, 4.1.2.-
   L-Aspartate4-semialdehyde + 6-deoxy-5-ketofructose 1-phosphate ⇌ Hydroxypyruvaldehyde phosphate + 2-Amino-3,7-dideoxy-D-threo-hept-6-ulosonic acid  (cytosol)
   Genes: dov:DSCO28_33870

2. ATP:shikimate 3-phosphotransferase, EC 2.7.1.71
   Shikimate + ATP ⇌ 3-phosphoshikimate + ADP + H+  (cytosol)
   Genes: pdag:4362423_02083

3. 3-Phosphoshikimate 1-Carboxyvinyltransferase, EC 2.5.1.19
   Phosphoenolpyruvate + 3-phosphoshikimate → Phosphate + 5-O--1-Carboxyvinyl-3-phosphoshikimate  (cytosol)
   Genes: pdag:4362423_01129

4. Chorismate Synthase, EC 4.2.3.5
   5-O--1-Carboxyvinyl-3-phosphoshikimate → Chorismate + Phosphate  (cytosol)
   Genes: pdag:4362423_00494 or clap:NCTC11466_01257

5. Chorismate Mutase, EC 5.4.99.5
   Chorismate → Prephenate  (cytosol)
   Genes: pdag:4362423_00718 or pdag:4362423_01205

6. Prephenate Dehydrogenase, EC 1.3.1.12
   Prephenate + NAD → p-hydroxyphenylpyruvate + NADH + CO2  (cytosol)
   Genes: pdag:4362423_00718

7. Prephenate Dehydratase, EC 4.2.1.51, 4.2.1.91
   H+ + Prephenate → H2O + CO2 + Phenylpyruvate  (cytosol)
   Genes: rdp:RD2015_2469 or pdag:4362423_01205 or klw:DA718_06690

8. ANS, EC 4.1.3.27
   L-Glutamine + Chorismate → Pyruvate + L-Glutamate + H+ + Anthranilate  (cytosol)
   Genes: pdag:4362423_00806 or pdag:4362423_00805

9. ANPRT, EC 2.4.2.18
   Anthranilate + PRPP → PPi + H+ + N-5-phosphoribosyl-anthranilate  (cytosol)
   Genes: daa:AKL17_1428 or pdag:4362423_00807

10. Pra Isomerase, EC 5.3.1.24
   N-5-phosphoribosyl-anthranilate ⇌ 1-(2-carboxyphenylamino)-1-deoxyribulose 5-phosphate  (cytosol)
   Genes: pdag:4362423_00808

11. 1-(2-Carboxyphenylamino)-1-deoxy-D-ribulose-5-phosphate, EC 4.1.1.48
   1-(2-carboxyphenylamino)-1-deoxyribulose 5-phosphate + H+ → H2O + CO2 + Indoleglycerol phosphate  (cytosol)
   Genes: pdag:4362423_00808

12. (1S,2R)-1-C-(Indol-3-Yl)Glycerol 3-Phosphate D-Glyceraldehyde-3-Phosphate-Lyase, EC 4.1.2.8, 4.2.1.20
   Indoleglycerol phosphate ⇌ Glyceraldehyde3-phosphate + indol  (cytosol)
   Genes: pdag:4362423_00811 or pdag:4362423_00810

13. L-Serine hydro-lyase (adding indoleglycerol-phosphate), EC 4.2.1.122, 4.2.1.20
   L-Serine + indol → H2O + L-Tryptophan  (cytosol)
   Genes: pdag:4362423_00811 or pdag:4362423_00810

14. Chorismate Pyruvate-Lyase (Amino-Accepting; Anthranilate-Forming), EC 4.1.3.27
   NH3 + Chorismate → H2O + Pyruvate + H+ + Anthranilate  (cytosol)
   Genes: pdag:4362423_00806 or pdag:4362423_00805

15. Dahpsyn-Rxn.N, EC 2.5.1.54, 4.1.2.15
   H2O + Phosphoenolpyruvate + D-Erythrose4-phosphate → Phosphate + DAHP  (cytosol)
   Genes: pdag:4362423_00717 or pdag:4362423_00909 or paeu:BN889_07171

16. 3-Dehydroquinate-Synthase-Rxn.D, EC 4.2.3.4
   DAHP → 5-Dehydroquinate + Phosphate  (cytosol)
   Genes: pdag:4362423_02084

17. 3-DEHYDROQUINATE-DEHYDRATASE-RXN, EC 4.2.1.10
   5-Dehydroquinate ⇌ H2O + 3-Dehydroshikimate  (cytosol)
   Genes: pdag:4362423_01238

18. Shikimate 5-Dehydrogenase, EC 1.1.1.25, 1.1.1.282
   NADP + Shikimate ⇌ 3-Dehydroshikimate + NADPH + H+  (cytosol)
   Genes: ptp:RCA23_c30470 or pdag:4362423_01608

19. L-Arogenate hydro-lyase (decarboxylating), EC 4.2.1.51, 4.2.1.91
   Pretyrosine + H+ → H2O + CO2 + L-Phenylalanine  (cytosol)
   Genes: rdp:RD2015_2469 or pdag:4362423_01205 or klw:DA718_06690

Genes: pdag:4362423_00494, clap:NCTC11466_01257, pdag:4362423_02084, pdag:4362423_00718, pdag:4362423_01205, dov:DSCO28_33870, pdag:4362423_02083, pdag:4362423_00717, pdag:4362423_00909, paeu:BN889_07171, pdag:4362423_00811, pdag:4362423_00810, pdag:4362423_00808, daa:AKL17_1428, pdag:4362423_00807, rdp:RD2015_2469, klw:DA718_06690, ptp:RCA23_c30470, pdag:4362423_01608, pdag:4362423_01129, pdag:4362423_00806, pdag:4362423_00805, pdag:4362423_01238

Subsystem: Phenylalanine, tyrosine and tryptophan biosynthesis